Lipid Metabolism in an organism or community that the file does not name
Subsystem of SRR9220193.asm1 (Gibbons-Lab/2021_microbiome_course_data), a genome-scale metabolic model of an organism or community that the file does not name. It holds 12 reactions and 7 genes.
The model file names no subsystems; reactions are grouped by the subsystem or pathway that their identifiers have in BiGG, VMH, KEGG or MetaCyc, so a group may be only a fragment of its pathway.

1. 3-Methyl-2-oxopentanoate:lipoamide oxidoreductase(decarboxylating and acceptor-2-methylpropanoylating), EC 1.2.4.4
   (S)-3-Methyl-2-oxopentanoate + H+ + Lipoamide → S-(2-Methylbutanoyl)-dihydrolipoamide + CO2  (cytosol)
   Genes: k141_180_55 and k141_180_56
   MetaNetX MNXR94911

2. S-2-methylbutanoyl-CoA enzyme N6-dihydrolipoyllysine
   S-(2-Methylbutanoyl)-dihydrolipoamide + CoA ⇌ 2-Methylbutanoyl-CoA + Dihydrolipoamide  (cytosol)

3. 2-methylpropanoyl-CoA enzyme N6-dihydrolipoyllysine
   Dihydrolipoamide + Isobutyryl-CoA ⇌ S-(2-Methylpropanoyl)-dihydrolipoamide + CoA + H+  (cytosol)

4. BKDA2
   3-Methyl-2-oxobutanoate + Lipoamide → S-(2-Methylpropanoyl)-dihydrolipoamide + CO2  (cytosol)
   Genes: k141_180_55 and k141_180_56

5. Transport by Glut-5 Transporter into Extracellular Space
   D-Glucarate [extracellular space] ⇌ D-Glucarate [cytosol]

6. Glycerate kinase
   ATP + (R)-Glycerate → 3-Phospho-D-glycerate + ADP + H+  (cytosol)
   Genes: k141_118_3

7. Glycerophosphodiester phosphodiesterase (Glycerophosphocholine)
   Sn-Glycero-3-phosphocholine + H2O → Choline + Glycerol 3-phosphate + H+  (extracellular space)
   Genes: k141_181_4 or k141_57_4

8. Glycerophosphodiester phosphodiesterase (Glycerophosphoethanolamine)
   Glycerophosphoglycerol + H2O → Glycerol 3-phosphate + Glycerol + H+  (extracellular space)
   Genes: k141_181_4 or k141_57_4

9. Glycerophosphodiester phosphodiesterase (Glycerophosphoserine)
   Glycerophosphoserine + H2O → Glycerol 3-phosphate + H+ + L-Serine  (extracellular space)
   Genes: k141_181_4 or k141_57_4

10. Glycerophosphodiester phosphodiesterase (Glycerophosphoglycerol)
   Glycerophosphoglycerol [extracellular space] + H2O [cytosol] → Glycerol 3-phosphate [cytosol] + Glycerol [cytosol] + H+ [cytosol]
   Genes: k141_181_4 or k141_57_4

11. Glycerol kinase (reversible)
   ATP + Glycerol → ADP + Glycerol 3-phosphate + H+  (cytosol)
   Genes: k141_23_74

12. NAD diphosphatase, peroxisomal
   H2O + NAD+ ⇌ AMP + NMN + 2 H+  (cytosol)
   Genes: k141_142_20

Genes: k141_180_55, k141_180_56, k141_118_3, k141_23_74, k141_181_4, k141_57_4, k141_142_20